Folate biosynthesis in Kineococcus radiotolerans (strain ATCC BAA-149 / DSM 14245 / SRS30216)
Subsystem of Path2Models BMID000000140563, a genome-scale metabolic model of Kineococcus radiotolerans (strain ATCC BAA-149 / DSM 14245 / SRS30216). It holds 27 reactions and 28 genes.
The model assigns no subsystems; reactions are grouped by the KEGG pathway of their KEGG reaction, so a group may be only a fragment of its pathway. Arrows are two-way because the pipeline did not curate directions.

reaction | equation | compartment | EC | gene rule | PMID
dihydrofolate:NAD+ oxidoreductase | H(+) + NADH(2-) + folate ⇌ dihydrofolate(2-) + NAD(+) | intracellular | 1.5.1.3 | Krad_4438 | -
5,6,7,8-tetrahydrofolate:NAD+ oxidoreductase | H(+) + NADH(2-) + dihydrofolate(2-) ⇌ (6S)-5,6,7,8-tetrahydrofolate + NAD(+) | intracellular | 1.5.1.3 | Krad_4438 | -
5,6,7,8-tetrahydrofolate:NAD+ oxidoreductase | 2 H(+) + 2 NADH(2-) + folate ⇌ (6S)-5,6,7,8-tetrahydrofolate + 2 NAD(+) | intracellular | 1.5.1.3 | Krad_4438 | -
5,6,7,8-tetrahydrofolate:NADP+ oxidoreductase | H(+) + dihydrofolate(2-) + NADPH ⇌ NADP(+) + (6S)-5,6,7,8-tetrahydrofolate | intracellular | 1.5.1.3 | Krad_4438 or MetaCyc_GI4N_2326_MONOMER | -
dihydrofolate:NADP+ oxidoreductase | H(+) + NADPH + folate ⇌ dihydrofolate(2-) + NADP(+) | intracellular | 1.5.1.3 | Krad_4438 | -
7,8-dihydropteroate:L-glutamate ligase (ADP-forming) | H(+) + dihydrofolate(2-) + ADP + phosphate ⇌ ATP + L-glutamate + 7,8-dihydropteroate | intracellular | 6.3.2.12, 6.3.2.17 | Krad_3497 or MetaCyc_GI4N_3289_MONOMER | -
2-amino-4-hydroxy-6-hydroxymethyl-7,8-dihydropteridine-diphosphate:4-aminobenzoate 2-amino-4-hydroxydihydropteridine-6-methenyltransferase | 2-Amino-4-hydroxy-6-hydroxymethyl-7,8-dihydropteridine diphosphate + 4-aminobenzoate ⇌ diphosphate(3-) + 7,8-dihydropteroate | intracellular | 2.5.1.15 | Krad_0540 or MetaCyc_GI4N_1699_MONOMER | -
2-amino-4-hydroxy-6-hydroxymethyl-7,8-dihydropteridine:4-aminobenzoate 2-amino-4-hydroxydihydropteridine-6-methenyltransferase | H2O + 7,8-dihydropteroate ⇌ 4-aminobenzoate + 2-amino-6-(hydroxymethyl)-7,8-dihydropteridin-4-ol | intracellular | 2.5.1.15 | Krad_0540 | -
ATP:2-amino-4-hydroxy-6-hydroxymethyl-7,8-dihydropteridine 6'-pyrophosphotransferase | H(+) + 2-Amino-4-hydroxy-6-hydroxymethyl-7,8-dihydropteridine diphosphate + AMP ⇌ ATP + 2-amino-6-(hydroxymethyl)-7,8-dihydropteridin-4-ol | intracellular | 2.7.6.3 | Krad_0542 or MetaCyc_GI4N_1697_MONOMER | -
2-amino-4-hydroxy-6-(D-erythro-1,2,3-trihydroxypropyl)-7,8-dihydropteridine glycolaldehyde-lyase | 7,8-dihydroneopterin ⇌ glycolaldehyde + 2-amino-6-(hydroxymethyl)-7,8-dihydropteridin-4-ol | intracellular | 4.1.2.25 | Krad_0541 or MetaCyc_GI4N_1698_MONOMER | -
4-amino-4-deoxychorismate pyruvate-lyase | H(+) + pyruvate + 4-aminobenzoate ⇌ 4-amino-4-deoxychorismate(1-) | intracellular | 4.1.3.38 | Krad_3389 or Krad_4082 or MetaCyc_GI4N_2689_MONOMER or MetaCyc_GI4N_3769_MONOMER | -
chorismate:L-glutamine aminotransferase | chorismate(2-) + L-glutamine zwitterion ⇌ 4-amino-4-deoxychorismate(1-) + L-glutamate | intracellular | 2.6.1.85 | Krad_3391 or MetaCyc_GI4N_1030_MONOMER or MetaCyc_GI4N_1222_MONOMER or MetaCyc_GI4N_3396_MONOMER | -
Tetrahydrofolyl-[Glu](n):L-glutamate gamma-ligase (ADP-forming) | Tetrahydrofolyl-[Glu](n) + ATP + L-glutamate ⇌ Tetrahydrofolyl-[Glu](n) + ADP + phosphate | intracellular | 6.3.2.17 | Krad_3497 | -
Tetrahydrofolate:L-glutamate gamma-ligase (ADP-forming) | ATP + (6S)-5,6,7,8-tetrahydrofolate + L-glutamate ⇌ a tetrahydrofolate-glutamate + ADP + phosphate | intracellular | 6.3.2.17 | Krad_3497 | -
GTP 8,9-lyase (cyclic pyranopterin monophosphate-forming) | H2O + GTP ⇌ diphosphate(3-) + cyclic pyranopterin monophosphate hydrate | intracellular | 4.1.99.18 | Krad_3625 or Krad_3687 | -
R09395 | cyclic pyranopterin monophosphate hydrate + 2 a sulfur acceptor ⇌ Molybdopterin | intracellular | - | Krad_3630 | -
R04638 | H2O + 7,8-dihydroneopterin 3'-triphosphate(4-) ⇌ H(+) + diphosphate(3-) + 7,8-dihydroneopterin 3'-phosphate(2-) | intracellular | 3.6.1.-, 3.6.1.n4 | - | -
R04621 | phosphate + 7,8-dihydroneopterin ⇌ 7,8-dihydroneopterin 3'-phosphate(2-) + H2O | intracellular | 3.6.1.- | - | -
5,6,7,8-tetrahydrofolate:NADP+ oxidoreductase | 2 H(+) + 2 NADPH + folate ⇌ 2 NADP(+) + (6S)-5,6,7,8-tetrahydrofolate | intracellular | 1.5.1.3 | Krad_4438 | -
GTP 8,9-hydrolase | H(+) + H2O + GTP ⇌ Formamidopyrimidine nucleoside triphosphate | intracellular | 3.5.4.16 | Krad_0539 | -
formamidopyrimidine nucleoside triphosphate amidohydrolase | H2O + Formamidopyrimidine nucleoside triphosphate ⇌ 2 H(+) + formate + triaminopyrimidine triphosphate | intracellular | 3.5.4.16 | Krad_0539 | -
2,5-Diaminopyrimidine nucleoside triphosphate mutase | H(+) + triaminopyrimidine triphosphate ⇌ 2,5-Diamino-6-(5'-triphosphoryl-3',4'-trihydroxy-2'-oxopentyl)- amino-4-oxopyrimidine | intracellular | 3.5.4.16 | Krad_0539 | -
2-Amino-4-hydroxy-6-(erythro-1,2,3-trihydroxypropyl) dihydropteridine triphosphate hydrolase | H(+) + H2O + 7,8-dihydroneopterin 3'-triphosphate(4-) ⇌ 2,5-Diamino-6-(5'-triphosphoryl-3',4'-trihydroxy-2'-oxopentyl)- amino-4-oxopyrimidine | intracellular | 3.5.4.16 | Krad_0539 | -
7-carboxy-7-carbaguanine:ammonia ligase (ADP-forming) | H(+) + H2O + 7-cyano-7-deazaguanine + ADP + phosphate ⇌ NH4(+) + ATP + 7-carboxy-7-deazaguanine | intracellular | 6.3.4.20 | Krad_4380 | -
2-Amino-4-hydroxy-6-(erythro-1,2,3-trihydroxypropyl) dihydropteridine triphosphate phosphohydrolase (alkaline optimum) | 3 H2O + 7,8-dihydroneopterin 3'-triphosphate(4-) ⇌ 2 H(+) + 3 phosphate + 7,8-dihydroneopterin | intracellular | 3.1.3.1 | Krad_0138 or Krad_0180 or Krad_1784 or Krad_4547 | -
2-amino-4-hydroxy-6-(erythro-1,2,3-trihydroxypropyl) dihydropteridine triphosphate lyase | H(+) + triphosphate(4-) + 6-pyruvoyl-5,6,7,8-tetrahydropterin ⇌ H(+) + 7,8-dihydroneopterin 3'-triphosphate(4-) | intracellular | 4.2.3.12 | Krad_4382 | -
7,8-dihydroneopterin 3'-triphosphate acetaldehyde-lyase (6-carboxy-5,6,7,8-tetrahydropterin and triphosphate-forming) | H(+) + H2O + 7,8-dihydroneopterin 3'-triphosphate(4-) ⇌ 2 H(+) + 6-carboxy-5,6,7,8-tetrahydropterin + triphosphate(4-) + acetaldehyde | intracellular | 4.1.2.50 | Krad_4382 | -